Glycerolipid metabolism in Aspergillus fumigatus Af293
Subsystem of 1-D-2-2s-3 (bnsb-lab-iith/NAViFluX), a genome-scale metabolic model of Aspergillus fumigatus Af293. It holds 8 reactions and 19 genes.
The model file names no subsystems; reactions are grouped by the subsystem or pathway that their identifiers have in BiGG, VMH, KEGG or MetaCyc, so a group may be only a fragment of its pathway.

reaction | equation | compartment | EC | gene rule | PMID
R950: 1-acylglycerol acylhydrolase | H2O + Monoacylglycerol → glycerol + fatty acid | cytosol | 3.1.1.23 | AFUA_3G14990 | -
R985: ATP:glycerol 3-phosphotransferase | ATP + glycerol → ADP + sn-glycerol 3-phosphate | cytosol | 2.7.1.30 | AFUA_6G08470 or AFUA_4G11540 | -
R954: D-Glyceraldehyde:NAD+ oxidoreductase | H2O + NAD(+) + D-glyceraldehyde → NADH + D-glycerate | cytosol | 1.2.1.3 | AFUA_4G08600 or AFUA_2G00720 or AFUA_7G01000 or aldA [AFUA_6G11430] or AFUA_8G02310 | -
R958: triacylglycerol acylhydrolase | H2O [endoplasmic_reticulum] + Triacylglycerol [endoplasmic_reticulum] → fatty acid [endoplasmic_reticulum] + 1,2-Diacyl-sn-glycerol [endoplasmic_reticulum] | er | 3.1.1.3 | AFUA_1G09110 or atg15 [AFUA_2G10900] or AFUA_4G08440 | -
R963: 1,2-diacyl-sn-glycerol acylhydrolase | H2O [endoplasmic_reticulum] + 1,2-Diacyl-sn-glycerol [endoplasmic_reticulum] → fatty acid [endoplasmic_reticulum] + Monoacylglycerol [endoplasmic_reticulum] | er | 3.1.1.3 | AFUA_1G09110 or atg15 [AFUA_2G10900] or AFUA_4G08440 | -
R980: 1,2-diacyl-sn-glycerol 3-phosphate phosphohydrolase | H2O [endoplasmic_reticulum] + phosphatidate [endoplasmic_reticulum] → phosphate [endoplasmic_reticulum] + 1,2-Diacyl-sn-glycerol [endoplasmic_reticulum] | er | 3.1.3.4, 3.1.3.81 | AFUA_1G14610 | -
R983: glycerol:NADP+ oxidoreductase | NADPH + D-glyceraldehyde → NADP(+) + glycerol | cytosol | 1.1.1.2, 1.1.1.21, 1.1.1.72, 1.1.1.372 | AFUA_1G04820 or AFUA_1G09750 or AFUA_3G11900 or AFUA_7G01980 or akr1 [AFUA_6G10260] or AFUA_8G02430 | -
R1570: ATP:glycerone phosphotransferase | ATP + glycerone → Glycerone phosphate + ADP | cytosol | 2.7.1.29 | AFUA_5G12690 | -